Biosynthesis of steroids in an organism or community that the file does not name
Subsystem of Ectocarpus_orthofinder (natJimenez/eukaryo_methods), a genome-scale metabolic model of an organism or community that the file does not name. It holds 31 reactions and 25 genes.

reaction | equation | compartment | EC | gene rule | PMID
calcidiol synthase | Vitamin D3 + Reduced ferredoxin + O2 <=> 25-Hydroxyvitamin D3 + Oxidized ferredoxin + H2O | cytosol | - | CBN76658.1 | -
cycloeucalenol cycloisomerase | Cycloeucalenol <=> Obtusifoliol | cytosol | 5.5.1.9 | CBJ29974.1 | -
obtusifoliol,NADPH:oxygen oxidoreductase (14-methyl cleaving) | Obtusifoliol + 3 O2 + 3 Nicotinamide adenine dinucleotide phosphate - reduced + 2 H+ => 4alpha-Methyl-5alpha-ergosta-8,14,24(28)-trien-3beta-ol + Formate + 3 Nicotinamide adenine dinucleotide phosphate + 4 H2O | cytosol | 1.14.13.70 | CBN78790.1 | -
lanosterol,NADPH:oxygen oxidoreductase (14-methyl cleaving) | Lanosterol + 3 O2 + 3 Nicotinamide adenine dinucleotide phosphate - reduced + 2 H+ <=> 4,4-Dimethyl-5alpha-cholesta-8,14,24-trien-3beta-ol + Formate + 3 Nicotinamide adenine dinucleotide phosphate + 4 H2O | cytosol | - | CBN78790.1 | -
4,4-dimethyl-5alpha-cholesta-8,24-dien-3beta-ol:NADP+ D14-oxidoreductase | 4,4-Dimethyl-5alpha-cholesta-8,14,24-trien-3beta-ol + Nicotinamide adenine dinucleotide phosphate - reduced + H+ <=> 4,4-dimethyl-5alpha-cholesta-8,24-dien-3beta-ol + Nicotinamide adenine dinucleotide phosphate | cytosol | - | CBJ27514.1 | -
4alpha-methyl-5alpha-ergosta-8,14,24(28)-trien-3beta-ol reductase | 4alpha-Methyl-5alpha-ergosta-8,14,24(28)-trien-3beta-ol + Nicotinamide adenine dinucleotide phosphate - reduced + H+ <=> 4alpha-Methylfecosterol + Nicotinamide adenine dinucleotide phosphate | cytosol | 1.3.1.70 | CBJ27514.1 | -
squalene monooxygenase | Squalene + Nicotinamide adenine dinucleotide phosphate - reduced + O2 + H+ <=> (S)-Squalene-2,3-epoxide + Nicotinamide adenine dinucleotide phosphate + H2O | cytosol | 1.14.13.132, 1.14.14.17, 1.14.99.7 | CBJ27879.1 | -
cycloartenol synthase | (S)-Squalene-2,3-epoxide <=> Cycloartenol | cytosol | 5.4.99.8 | (CBN75619.1) or (CBN75619.1) | -
cycloartenol 24-C-methyltransferase | Cycloartenol + S-Adenosyl-L-methionine <=> 24-Methylenecycloartanol + S-Adenosyl-L-homocysteine + H+ | cytosol | 2.1.1.142, 2.1.1.41 | CBN77361.1 | -
4alpha-methylzymosterol-4-carboxylate 3-dehydrogenase (decarboxylating) | 4alpha-Methylzymosterol-4-carboxylate + Nicotinamide adenine dinucleotide phosphate => 3-Keto-4-methylzymosterol + Nicotinamide adenine dinucleotide phosphate - reduced + CO2 | cytosol | - | CBJ29465.1 | -
1-deoxy-D-xylulose-5-phosphate synthase | Pyruvate + D-glyceraldehyde 3-phosphate + H+ => 1-Deoxy-D-xylulose 5-phosphate + CO2 | chloroplast | 2.2.1.7 | CBJ28110.1 | -
1-deoxy-D-xylulose-5-phosphate reductoisomerase | 1-Deoxy-D-xylulose 5-phosphate + Nicotinamide adenine dinucleotide phosphate - reduced + H+ <=> 2-C-Methyl-D-erythritol 4-phosphate + Nicotinamide adenine dinucleotide phosphate | chloroplast | 1.1.1.267 | CBJ29720.1 | -
2-C-methyl-D-erythritol 4-phosphate cytidylyltransferase | CTP + 2-C-Methyl-D-erythritol 4-phosphate <=> Diphosphate + 4-(Cytidine 5'-diphospho)-2-C-methyl-D-erythritol | chloroplast | 2.7.7.60 | CBJ33583.1 | -
4-(cytidine 5'-diphospho)-2-C-methyl-D-erythritol kinase | ATP + 4-(Cytidine 5'-diphospho)-2-C-methyl-D-erythritol => ADP + 2-Phospho-4-(cytidine 5'-diphospho)-2-C-methyl-D-erythritol + H+ | chloroplast | 2.7.1.148 | CBJ27522.1 | -
2-C-methyl-D-erythritol 2,4-cyclodiphosphate synthase | 2-Phospho-4-(cytidine 5'-diphospho)-2-C-methyl-D-erythritol <=> 2-C-Methyl-D-erythritol 2,4-cyclodiphosphate + CMP | chloroplast | 4.6.1.12 | CBJ31080.1 | -
4-hydroxy-3-methylbut-2-en-1-yl diphosphate synthase | 2-C-Methyl-D-erythritol 2,4-cyclodiphosphate + Protein dithiol <=> 1-Hydroxy-2-methyl-2-butenyl 4-diphosphate + H2O + Protein disulfide + H+ | chloroplast | 1.17.4.3 | CBJ30926.1 | -
isopentenyl-diphosphate synthase | 1-Hydroxy-2-methyl-2-butenyl 4-diphosphate + Nicotinamide adenine dinucleotide phosphate - reduced + H+ => Isopentenyl diphosphate + Nicotinamide adenine dinucleotide phosphate + H2O | chloroplast | 1.17.1.2 | CBN79017.1 | -
farnesyl pyrophosphate synthase, chloroplast | Geranyl diphosphate + Isopentenyl diphosphate => Diphosphate + trans,trans-Farnesyl diphosphate + H+ | chloroplast | 2.5.1.10 | CBN75787.1 | -
geranylgeranyl diphosphate synthase | trans,trans-Farnesyl diphosphate + Isopentenyl diphosphate => Diphosphate + Geranylgeranyl diphosphate + H+ | chloroplast | - | (CBJ30993.1) or (CBN74415.1) | -
geranylgeranyl diphosphate reductase | Geranylgeranyl diphosphate + 3 H+ + 3 Nicotinamide adenine dinucleotide phosphate - reduced <=> Phytyl diphosphate + 3 Nicotinamide adenine dinucleotide phosphate | chloroplast | 1.3.1.83 | CBJ30916.1 | -
homogentisate phytyltransferase | Phytyl diphosphate + Homogentisate => 2-Methyl-6-phytylquinol + Diphosphate + CO2 | chloroplast | 2.5.1.115 | (CBJ25784.1) or (CBJ48519.1) | -
geranyl pyrophosphate synthase, chloroplast | Dimethylallyl diphosphate + Isopentenyl diphosphate => Diphosphate + Geranyl diphosphate + H+ | chloroplast | 2.5.1.1 | (CBJ30993.1) or (CBN74415.1) | -
isopentenyl-diphosphate Delta-isomerase, chloroplast | Isopentenyl diphosphate => Dimethylallyl diphosphate | chloroplast | 5.3.3.2 | CBJ48968.1 | -
dimethylallyl-diphosphate synthase | 1-Hydroxy-2-methyl-2-butenyl 4-diphosphate + Nicotinamide adenine dinucleotide phosphate - reduced + H+ => Dimethylallyl diphosphate + Nicotinamide adenine dinucleotide phosphate + H2O | chloroplast | 1.17.1.2 | CBN79017.1 | -
isopentenyl-diphosphate Delta-isomerase | Isopentenyl diphosphate => Dimethylallyl diphosphate | cytosol | - | (CBJ26718.1) or (CBJ48968.1) | -
geranyl pyrophosphate synthase | Dimethylallyl diphosphate + Isopentenyl diphosphate => Diphosphate + Geranyl diphosphate | cytosol | - | (CBJ30993.1) or (CBN74415.1) | -
farnesyl pyrophosphate synthase | Geranyl diphosphate + Isopentenyl diphosphate => Diphosphate + trans,trans-Farnesyl diphosphate | cytosol | - | CBN75787.1 | -
lathosterol, NADPH:oxygen 5-oxidoreductase | Lathosterol + Nicotinamide adenine dinucleotide phosphate - reduced + H+ + O2 => Cholesta-5,7-dien-3beta-ol + Nicotinamide adenine dinucleotide phosphate + 2 H2O | cytosol | 1.14.21.6 | CBJ25606.1 | -
delta-tocopherol methyltransferase | delta-Tocopherol + S-Adenosyl-L-methionine => beta-Tocopherol + S-Adenosyl-L-homocysteine + H+ | chloroplast | 2.1.1.95 | CBN74411.1 | -
gamma-tocopherol methyltransferase | S-Adenosyl-L-methionine + gamma-Tocopherol => S-Adenosyl-L-homocysteine + alpha-Tocopherol + H+ | chloroplast | 2.1.1.95 | CBN74411.1 | -
Homogentisate solanesyltransferase | Solanesyl pyrophosphate + Homogentisate + H+ => 2-Methyl-6-solanyl-1,4-benzoquinol + Diphosphate + CO2 | chloroplast | - | (CBJ25784.1) or (CBJ48519.1) | -

Genes: CBJ27514.1, CBN76658.1, CBN75619.1, CBJ33583.1, CBN77361.1, CBJ29974.1, CBJ29720.1, CBJ30916.1, CBJ30926.1, CBN78790.1, CBJ31080.1, CBJ27879.1, CBJ29465.1, CBJ27522.1, CBJ28110.1, CBN75787.1, CBJ30993.1, CBN74415.1, CBJ25784.1, CBJ48519.1, CBJ26718.1, CBJ48968.1, CBN79017.1, CBJ25606.1, CBN74411.1